A KEGG organism pathway
Organism: Brevibacillus aydinogluensis (Prokaryotes > Bacteria > Bacilli > Brevibacillus)
Projected from a reference pathway through KEGG orthologs, so not all of it need apply to this organism.
Only part of this genome's gene assignments is listed here.

## Reaction sequence 1
1) Nitrate => Nitrite. Nitrite + Acceptor + H2O <=> Nitrate + Reduced acceptor (R00798, EC 1.7.99.-). Catalysed by nitrate reductase / nitrite oxidoreductase, alpha subunit: BSPP4475_16620; nitrate reductase / nitrite oxidoreductase, beta subunit: narH (BSPP4475_16615); nitrate reductase gamma subunit: narI (BSPP4475_16605).
2) Nitrite => Ammonia. Ammonia + 2 H2O + 6 Oxidized ferredoxin <=> Nitrite + 6 Reduced ferredoxin + 6 H+ (R00790, EC 1.7.7.1). Catalysed by ferredoxin-nitrite reductase: BSPP4475_04915.

## Further reactions
- Nitric oxide => Nitrous oxide. 2 Nitric oxide + 2 Ferrocytochrome c + 2 H+ <=> Nitrous oxide + 2 Ferricytochrome c + H2O (R00294, EC 1.7.2.5). Catalysed by nitric oxide reductase subunit B: BSPP4475_16585.
- Nitrate => Nitrite. Nitrate + Hydroquinone <=> Nitrite + Quinone + H2O (R09497, EC 1.7.5.1). Catalysed by nitrate reductase / nitrite oxidoreductase, alpha subunit: BSPP4475_16620; nitrate reductase / nitrite oxidoreductase, beta subunit: narH; nitrate reductase gamma subunit: narI.

Name of this pathway: Nitrogen cycle - Brevibacillus aydinogluensis
KEGG pathway bayd01310
Class: Pathway map
